Tyrosine metabolism in Lactobacillus johnsonii
Subsystem of Lactobacillus johnsonii strain UMNLJ21 (Tjmoutinho/Lactobacillus), a genome-scale metabolic model of Lactobacillus johnsonii. It holds 4 reactions and 3 genes.
The model file names no subsystems; reactions are grouped by the subsystem or pathway that their identifiers have in BiGG, VMH, KEGG or MetaCyc, so a group may be only a fragment of its pathway.

1. L-tyrosine carboxy-lyase (tyramine-forming) (rxn00529_c), EC 4.1.1.25, 4.1.1.28
   H+ + L-Tyrosine => CO2 + Tyramine  (cytosol)
   Genes: 33959_._307_._peg_._1065

2. 3,4-Dihydroxy-L-phenylalanine carboxy-lyase (rxn01499_c), EC 4.1.1.25, 4.1.1.28
   H+ + L-Dopa <=> CO2 + Dopamine  (cytosol)
   Genes: 33959_._307_._peg_._1065

3. 4-Hydroxyphenylpyruvate:oxygen oxidoreductase (decarboxylating) (rxn00033_c), EC 1.2.3.13
   O2 + 2 p-hydroxyphenylpyruvate <=> 2 CO2 + 2 4-Hydroxyphenylacetate  (cytosol)
   Genes: 33959_._307_._peg_._55

4. 3,4-Dihydroxyphenylethyleneglycol:NAD+ oxidoreductase (rxn03333_c), EC 1.1.1.1
   NAD + 3,4-Dihydroxyphenylethyleneglycol <=> NADH + H+ + 3,4-Dihydroxymandelaldehyde  (cytosol)
   Genes: 33959_._307_._peg_._371